bigg_iLJ478-sbml3 (dengxiao01/model_contorl): Transport, mitochondria
Organism: Thermotoga maritima MSB8
1 reaction.
The model file names no subsystems; reactions are grouped by the subsystem or pathway that their identifiers have in BiGG, VMH, KEGG or MetaCyc, so a group may be only a fragment of its pathway.

Boundary reactions, extracellular region, both ways: phosphate.